One subsystem of Arnold2014_WT_Cntl_Loopless_tpt2 (HAHerrmann/FluxSamplingCol0Fum2), a genome-scale metabolic model of Arabidopsis thaliana: 3 reactions.

reaction | equation | compartment | EC | gene rule | PMID
Maintenance | ATP + H2O, water → H+, proton + Orthophosphate + ADP | cytosol | - | - | - Closed in the default model.
Maintenance | H2O, water + ATP → H+, proton + ADP + Orthophosphate | chloroplast | - | - | - Closed in the default model.
Maintenance | H2O, water + ATP → ADP + H+, proton + Orthophosphate | mitochondrion | - | - | - Closed in the default model.

Subsystem: maintenance